EMBL GEMs Fusobacterium periodonticum 2 1 31: Glycolysis / Gluconeogenesis
Organism: Fusobacterium periodonticum 2 1 31
18 reactions and 21 genes.
The model file names no subsystems; reactions are grouped by the subsystem or pathway that their identifiers have in BiGG, VMH, KEGG or MetaCyc, so a group may be only a fragment of its pathway.

reaction | equation | compartment | EC | gene rule | PMID
Enolase | D-Glycerate 2-phosphate <-> H2O + Phosphoenolpyruvate | cytosol | 4.2.1.11 | WP_005966332.1 | -
Pyruvate kinase | ADP + H+ + Phosphoenolpyruvate -> ATP + Pyruvate | cytosol | 2.7.1.40 | WP_081928111.1 | -
Glucose 6 phosphate isomerase | Beta D glucose 6 phosphate <-> D-Fructose 6-phosphate | cytosol | 5.3.1.9 | - | -
Phosphofructokinase | ATP + D-Fructose 6-phosphate -> ADP + D-Fructose 1,6-bisphosphate + H+ | cytosol | 2.7.1.11 | WP_008794465.1 | -
Fructose-bisphosphate aldolase | D-Fructose 1,6-bisphosphate <-> Dihydroxyacetone phosphate + Glyceraldehyde 3-phosphate | cytosol | 4.1.2.13 | WP_008794423.1 | -
Triose-phosphate isomerase | Dihydroxyacetone phosphate <-> Glyceraldehyde 3-phosphate | cytosol | 5.3.1.1 | WP_008794806.1 | -
Glyceraldehyde-3-phosphate dehydrogenase | Glyceraldehyde 3-phosphate + NAD+ + Phosphate <-> 3-Phospho-D-glyceroyl phosphate + H+ + NADH | cytosol | 1.2.1.59 | WP_005967316.1 | -
Phosphoglycerate kinase | 3-Phospho-D-glycerate + ATP <-> 3-Phospho-D-glyceroyl phosphate + ADP | cytosol | 2.7.2.3 | WP_008794624.1 or WP_008794806.1 | -
Fructose-bisphosphatase | D-Fructose 1,6-bisphosphate + H2O -> D-Fructose 6-phosphate + Phosphate | cytosol | 3.1.3.11 | WP_008793447.1 or WP_008794246.1 | -
Glucose-6-phosphate isomerase | D-Glucose 6-phosphate <-> D-Fructose 6-phosphate | cytosol | 5.3.1.9 | WP_008793896.1 | -
Hexokinase (D-glucose:ATP) | ATP + D-Glucose -> ADP + D-Glucose 6-phosphate + H+ | cytosol | 2.7.1.2 | WP_008793744.1 | -
PEPCK re | GTP + Oxaloacetate -> CO2 + GDP + Phosphoenolpyruvate | cytosol | 4.1.1.32 | WP_008793645.1 | -
Phosphoglycerate mutase | D-Glycerate 2-phosphate <-> 3-Phospho-D-glycerate | cytosol | 5.4.2.12 | WP_005967824.1 or WP_008794628.1 or WP_081928064.1 | -
1,4-alpha-glucan branching enzyme (glycogen -> bglycogen) | Glycogen -> Branching glycogen | cytosol | 2.4.1.18 | WP_005969326.1 | -
Glycogen phosphorylase | Branching glycogen + Phosphate -> D-Glucose 1-phosphate | cytosol | 2.4.1.1 | WP_008793707.1 | -
Glucose-1-phosphate adenylyltransferase | ATP + D-Glucose 1-phosphate + H+ -> ADPglucose + Diphosphate | cytosol | 2.7.7.27 | WP_005969327.1 or WP_005969328.1 or WP_008793598.1 | -
Glycogen synthase (ADPGlc) | ADPglucose -> ADP + Glycogen + H+ | cytosol | 2.4.1.21 | WP_008793706.1 | -
Glycogen phosphorylase | Glycogen + Phosphate -> D-Glucose 1-phosphate | cytosol | - | WP_005969326.1 or WP_008793707.1 | -

Genes: WP_005966332.1, WP_008794423.1, WP_008793447.1, WP_008794246.1, WP_005967316.1, WP_005969326.1, WP_008793707.1, WP_008793706.1, WP_005969327.1, WP_005969328.1, WP_008793598.1, WP_008793744.1, WP_008793645.1, WP_008794465.1, WP_008793896.1, WP_008794624.1, WP_008794806.1, WP_005967824.1, WP_008794628.1, WP_081928064.1, WP_081928111.1